# Cardiolipin Biosynthesis CL(12:0/i-18:0/20:0/24:0) (SMP0194590)

Organism: Homo sapiens
Category: Metabolite Pathway / Metabolic

## Summary
Cardiolipin (CL) is an important component of the inner mitochondrial membrane where it constitutes about 20% of the total lipid composition. It is essential for the optimal function of numerous enzymes that are involved in mitochondrial energy metabolism (Wikipedia). Cardiolipin biosynthesis occurs mainly in the mitochondria, but there also exists an alternative synthesis route for CDP-diacylglycerol that takes place in the endoplasmic reticulum. This second route may supplement this pathway. All membrane-localized enzymes are coloured dark green in the image. First, dihydroxyacetone phosphate (or glycerone phosphate) from glycolysis is used by the cytosolic enzyme glycerol-3-phosphate dehydrogenase [NAD(+)] to synthesize sn-glycerol 3-phosphate. Second, the mitochondrial outer membrane enzyme glycerol-3-phosphate acyltransferase esterifies an acyl-group to the sn-1 position of sn-glycerol 3-phosphate to form 1-acyl-sn-glycerol 3-phosphate (lysophosphatidic acid or LPA). Third, the enzyme 1-acyl-sn-glycerol-3-phosphate acyltransferase converts LPA into phosphatidic acid (PA or 1,2-diacyl-sn-glycerol 3-phosphate) by esterifying an acyl-group to the sn-2 position of the glycerol backbone. PA is then transferred to the inner mitochondrial membrane to continue cardiolipin synthesis. Fourth, magnesium-dependent phosphatidate cytidylyltransferase catalyzes the conversion of PA into CDP-diacylglycerol. Fifth, CDP-diacylglycerol--glycerol-3-phosphate 3-phosphatidyltransferase synthesizes phosphatidylglycerophosphate (PGP). Sixth, phosphatidylglycerophosphatase and protein-tyrosine phosphatase dephosphorylates PGP to form phosphatidylglycerol (PG). Last, cardiolipin synthase catalyzes the synthesis of cardiolipin by transferring a phosphatidyl group from a second CDP-diacylglycerol to PG. It requires a divalent metal cation cofactor.

## Reactions among these elements
1. Dihydroxyacetone phosphate + NADH => Glycerol 3-phosphate + NAD; catalysed by Glycerol-3-phosphate dehydrogenase [NAD(+)], cytoplasmic (GPD1)
2. Lauroyl-CoA + Glycerol 3-phosphate => Coenzyme A + LysoPA(12:0/0:0); catalysed by Glycerol-3-phosphate acyltransferase (GPAM), glycerol-3-phosphate acyltransferase

## Proteins
Glycerol-3-phosphate dehydrogenase [NAD(+)], cytoplasmic (GPD1, P21695); 1-Acyl-sn-glycerol-3-phosphate acyltransferase epsilon (AGPAT5, Q9NUQ2); Phosphatidate cytidylyltransferase 2 (CDS2, O95674); CDP-diacylglycerol--glycerol-3-phosphate 3-phosphatidyltransferase, mitochondrial (PGS1, Q32NB8); Phosphatidylglycerophosphatase and protein-tyrosine phosphatase 1 (PTPMT1, Q8WUK0); Cardiolipin synthase (CRLS1, Q9UJA2); Glycerol-3-phosphate acyltransferase

## Genes in the diagram
GPAM

## Metabolites
CDP-DG(20:0/24:0); Coenzyme A; Cytidine monophosphate; Cytidine triphosphate; Dihydroxyacetone phosphate; Glycerol 3-phosphate; Hydrogen Ion; Isooctadecanoyl-CoA; Lauroyl-CoA; LysoPA(12:0/0:0); NAD; NADH; PG(16:0/16:0); Phosphate; Pyrophosphate; Water

## References
PMID 16678169, PMID 21173190, PMID 22409430, PMID 16460752, PMID 24549054, PMID 7772607, PMID 14702039, PMID 17974005